A KEGG organism pathway
Organism: Actinoplanes sp. NBRC 14428 (Prokaryotes > Bacteria > Actinomycetota > Actinoplanes)
Genes are placed on KEGG's reference pathway by orthology. The organism may not use every step.

Interactions and regulation (reference wiring, genes placed by orthology):
- Key: -> activation, -| inhibition, => induced expression, =| repressed expression, --- binding, -+- dissociation, ..> indirect effect, -/- lost interaction, ... state change.
- Asp14428_26420 [iscS]/Asp14428_60280 [iscS] -> sseA/Asp14428_38810 [TST]/Asp14428_52390 [TST]
- Asp14428_26420 [iscS]/Asp14428_60280 [iscS] -> Asp14428_26430 [tusA]
- Asp14428_34520 [moaD]/Asp14428_47790 [moaD]/Asp14428_60440 [moaD] --- Asp14428_39200 [moeZR]
- Asp14428_34520 [moaD]/Asp14428_47790 [moaD]/Asp14428_60440 [moaD] -> moaE
- Asp14428_26420 [iscS]/Asp14428_60280 [iscS] -> Asp14428_39200 [moeZR]

Genes:
- Asp14428_26420: aminotransferase [K04487; EC 2.8.1.7]
- Asp14428_60280: hypothetical protein [K04487; EC 2.8.1.7]
- Asp14428_38810: sulfurtransferase [K01011; EC 2.8.1.1, 2.8.1.2]
- sseA (Asp14428_46880): sulfurtransferase [K01011; EC 2.8.1.1, 2.8.1.2]
- Asp14428_52390: putative thiosulfate sulfurtransferase [K01011; EC 2.8.1.1, 2.8.1.2]
- Asp14428_26430: hypothetical protein [K04085; EC 2.8.1.-]
- trmU (Asp14428_60290): tRNA-specific 2-thiouridylase MnmA [K00566; EC 2.8.1.13]
- moaE (Asp14428_47710): molybdenum cofactor biosynthesis protein MoaE [K03635; EC 2.8.1.12]
- moaA (Asp14428_47800): GTP 3',8-cyclase [K03639; EC 4.1.99.22]
- Asp14428_34520: hypothetical protein [K03636]
- Asp14428_47790: putative molybdenum cofactor biosynthesis protein D2 (MoaD2) / thiamineS [K03636]
- Asp14428_60440: molybdopterin synthase sulfur carrier subunit [K03636]
- Asp14428_39200: adenylyltransferase/sulfurtransferase MoeZ [K21147; EC 2.7.7.80, 2.7.7.-, 2.8.1.11, 2.8.1.-]
- moaC (Asp14428_47670): cyclic pyranopterin monophosphate synthase accessory protein [K03637; EC 4.6.1.17]
- Asp14428_38190: thiamine biosynthesis protein ThiS [K03154]
- Asp14428_34510: putative cysteine synthase [K21148; EC 2.5.1.113]
- Asp14428_34530: peptidase [K21140; EC 3.13.1.6]

Name of this pathway: Sulfur relay system - Actinoplanes sp. NBRC 14428
KEGG pathway actr04122
Class: Genetic Information Processing > Folding, sorting and degradation
